Cell Envelope Biosynthesis in an organism or community that the file does not name
Subsystem of PS_utrecht_gapfilled_RCH2-TRHL (NJPBioInfoProjects/bf768_final_project_psimiae_database), a genome-scale metabolic model of an organism or community that the file does not name. It holds 3 reactions and 4 genes.
The model file names no subsystems; reactions are grouped by the subsystem or pathway that their identifiers have in BiGG, VMH, KEGG or MetaCyc, so a group may be only a fragment of its pathway.

1. acyl-[acyl-carrier-protein] synthetase  (n-C16:1), EC 6.2.1.20
   ATP + ACP + hexadecenoate → PPi + AMP + 2 H+ + Hexadecenoyl-ACP  (cytosol)
   Genes: PS417_21435 and PS417_02110 and PS417_24515 and PS417_02105

2. laurate-[acyl-carrier-protein] ligase, EC 6.2.1.20
   ATP + ddca + ACP → PPi + AMP + H+ + Dodecanoyl-ACP  (cytosol)
   Genes: PS417_21435 and PS417_02110 and PS417_24515 and PS417_02105

3. acyl-[acyl-carrier-protein] synthetase  (n-C14:1), EC 6.2.1.20
   ATP + ACP + tetradecenoate → PPi + AMP + 2 H+ + Tetradecenoyl-ACP  (cytosol)
   Genes: PS417_24515 and PS417_21435 and PS417_02110 and PS417_02105

Genes: PS417_21435, PS417_02110, PS417_24515, PS417_02105